One subsystem of panAcidaminococcus_fermentans (opencobra/cobratoolbox), a genome-scale metabolic model of Acidaminococcus fermentans DSM 20731: 19 reactions and 14 genes.

1. 2-oxoglutarate synthase (rev)
   CO2 + Reduced ferredoxin + Succinyl-CoA <-> 2-Oxoglutarate + CoA + Oxidized ferredoxin + H+  (cytosol)
   Genes: 591001.3.peg.78 or 591001.3.peg.79 or 591001.3.peg.80

2. isocitrate dehydrogenase NAD, EC 1.1.1.286, 1.1.1.41
   Isocitrate + NAD+ <-> 2-Oxoglutarate + CO2 + NADH  (cytosol)
   Genes: 591001.3.peg.1963

3. succinate dehyrdogenase
   FADH2 + Ubiquinone-8 <-> FAD + Ubiquinol-8  (cytosol)

4. Aconitase, EC 4.2.1.3
   Citrate <-> Isocitrate  (cytosol)
   Genes: unknown genes and g.2555.peg.1285 and unknown gene

5. aconitase (half-reaction B, Isocitrate hydro-lyase), EC 4.2.1.3
   cis-Aconitate + H2O <-> Isocitrate  (cytosol)
   Genes: g.2555.peg.1285 and unknown gene

6. Isocitrate Dehydrogenase (NADP)
   Isocitrate + NADP+ -> 2-Oxoglutarate + CO2 + NADPH  (cytosol)
   Genes: 591001.3.peg.634

7. aconitase (half-reaction A, Citrate hydro-lyase), EC 4.2.1.3
   Citrate <-> cis-Aconitate + H2O  (cytosol)
   Genes: unknown gene and g.2555.peg.1285

8. Citrate Lyase, EC 4.1.3.6
   Citrate -> Acetate + Oxaloacetate  (cytosol)
   Genes: g.2555.peg.1775 or g.2555.peg.1862 or g.2555.peg.1189

9. citrate synthase, EC 2.3.3.1, 2.3.3.16, 2.3.3.3
   Acetyl-CoA + H2O + Oxaloacetate -> Citrate + CoA + H+  (cytosol)

10. Oxaloacetate synthase, reversible
   Citrate + CoA + H+ <-> Acetyl-CoA + H2O + Oxaloacetate  (cytosol)
   Genes: g.2555.peg.83

11. Malate Dehydrogenase, EC 1.1.1.299, 1.1.1.37
   L-malate + NAD+ <-> H+ + NADH + Oxaloacetate  (cytosol)

12. ITP oxaloacetate carboxy lyase adding ITP phosphoenolpyruvate forming, irreversible
   ITP(3-) + Oxaloacetate -> CO2 + IDP(3-) + Phosphoenolpyruvate  (cytosol)
   Genes: g.2555.peg.703

13. phosphoenolpyruvate carboxykinase
   ATP + Oxaloacetate <-> ADP + CO2 + Phosphoenolpyruvate  (cytosol)
   Genes: 591001.3.peg.1565

14. fumarate reductase
   Fumarate + Menaquinol 8 -> Menaquinone 8 + Succinate  (cytosol)

15. succinate dehydrogenase, EC 1.3.5.1
   FAD + Succinate <-> FADH2 + Fumarate  (cytosol)

16. fumarate reductase
   Fumarate + Ubiquinol-8 -> Ubiquinone-8 + Succinate  (cytosol)

17. succinate dehydrogenase (irreversible)
   Ubiquinone-8 + Succinate -> Fumarate + Ubiquinol-8  (cytosol)

18. Fumarase, EC 4.2.1.2
   Fumarate + H2O <-> L-malate  (cytosol)
   Genes: 591001.3.peg.2051

19. malic enzyme (NAD), EC 1.1.1.38, 1.1.1.39
   L-malate + NAD+ -> CO2 + NADH + Pyruvate  (cytosol)
   Genes: g.2555.peg.164

Subsystem: Citric acid cycle